One carbon pool by folate in Bacteroides thetaiotaomicron
Subsystem of Bacteroides_thetaiotaomicron (ChildrenGutMicrobialGEMs), a genome-scale metabolic model of Bacteroides thetaiotaomicron. It holds 9 reactions.

1. 5-Formiminotetrahydrofolate ammonia-lyase (cyclizing) (rxn01654), EC 4.3.1.4
   2 H+ + 5-Formiminotetrahydrofolate <=> NH3 + 5-10-Methenyltetrahydrofolate  (cyrosol)

2. 5,10-Methenyltetrahydrofolate 5-hydrolase(decyclizing) (rxn01211), EC 3.5.4.9
   H2O + 5-10-Methenyltetrahydrofolate <=> H+ + 10-Formyltetrahydrofolate  (cyrosol)

3. Formate:tetrahydrofolate ligase (ADP-forming) (rxn00690), EC 3.5.4.9
   ATP + Formate + Tetrahydrofolate <=> ADP + Phosphate + 10-Formyltetrahydrofolate  (cyrosol)

4. 5,10-methylenetetrahydrofolate:NADP+ oxidoreductase (rxn00907), EC 1.5.1.5
   NADP + 5-10-Methylenetetrahydrofolate <=> NADPH + 5-10-Methenyltetrahydrofolate  (cyrosol)

5. 5-methyltetrahydrofolate:NADP+ oxidoreductase (rxn00910), EC 1.5.1.20
   NADP + 5-Methyltetrahydrofolate <=> H+ + NADPH + 5-10-Methylenetetrahydrofolate  (cyrosol)

6. 5-methyltetrahydrofolate:NAD+ oxidoreductase (rxn04954), EC 1.5.1.20
   NAD + 5-Methyltetrahydrofolate <=> H+ + NADH + 5-10-Methylenetetrahydrofolate  (cyrosol)

7. 5-Formyltetrahydrofolate cyclo-ligase (ADP-forming) (rxn01653), EC 6.3.3.2
   ATP + 5-Formyltetrahydrofolate => ADP + Phosphate + 5-10-Methenyltetrahydrofolate  (cyrosol)

8. 5,6,7,8-Tetrahydrofolate:NADP+ oxidoreductase (rxn00686), EC 1.5.1.3
   NADP + Tetrahydrofolate <=> H+ + NADPH + Dihydrofolate  (cyrosol)

9. Dihydrofolate:NADP+ oxidoreductase (rxn01602), EC 1.5.1.3
   NADP + Dihydrofolate <=> H+ + NADPH + Folate  (cyrosol)